A KEGG organism pathway
Organism: Chlorobium limicola (Prokaryotes > Bacteria > Chlorobiota > Chlorobium)
Projected from a reference pathway through KEGG orthologs, so not all of it need apply to this organism.

Reactions
* 2-Hydroxycyclohexane-1-carbonyl-CoA => 2-Oxocyclohexane-1-carbonyl-CoA. 2-Hydroxycyclohexane-1-carbonyl-CoA + NAD+ <=> 2-Oxocyclohexane-1-carbonyl-CoA + NADH + H+ (R05582, EC 1.1.1.-). Catalysed by 2-hydroxycyclohexanecarboxyl-CoA dehydrogenase: Clim_1608.

This pathway is Degradation of aromatic compounds - Chlorobium limicola.
KEGG pathway cli01220
Class: Pathway map
